2-oxoisovalerate decarboxylation to isobutanoyl-CoA in Zea mays
Subsystem of Evidenced-Zma-Model_SEED_model (cropsinsilico/tissue-specific-FBA-models), a genome-scale metabolic model of Zea mays. It holds 9 reactions and 14 genes.
The model file names no subsystems; reactions are grouped by the subsystem or pathway that their identifiers have in BiGG, VMH, KEGG or MetaCyc, so a group may be only a fragment of its pathway.

1. 2-keto-isovalerate dehydrogenase (lipoamide), EC 1.2.4.4
   BCAA-dehydrogenase-2MP-DH-lipoyl + CO2 => BCAA-dehydrogenase-lipoyl + 3-Methyl-2-oxobutanoate + H+  (cytosol_0)
   Genes: GRMZM2G088689_T02.CDS or GRMZM2G088689_T08.CDS or GRMZM2G088689_T04.CDS or GRMZM2G088689_T03.CDS or GRMZM2G037614_T01.CDS or GRMZM2G088689_T06.CDS or GRMZM2G088689_T05.CDS or GRMZM2G088689_T07.CDS or GRMZM2G088689_T01.CDS or GRMZM2G037614_T02.CDS

2. RXN-7719, EC 1.8.1.4
   NAD + BCAA-dehydrogenase-DH-lipoyl <=> BCAA-dehydrogenase-lipoyl + NADH + H+  (cytosol_0)
   Genes: GRMZM2G335657_T01.CDS or GRMZM2G462140_T01.CDS

3. 2-keto-isovalerate dehydrogenase (lipoamide), EC 1.2.4.4
   BCAA-dehydrogenase-2MP-DH-lipoyl + CO2 => BCAA-dehydrogenase-lipoyl + 3-Methyl-2-oxobutanoate + H+  (plastid_0)
   Genes: GRMZM2G088689_T02.CDS or GRMZM2G088689_T08.CDS or GRMZM2G088689_T04.CDS or GRMZM2G088689_T03.CDS or GRMZM2G088689_T06.CDS or GRMZM2G088689_T05.CDS or GRMZM2G088689_T07.CDS or GRMZM2G088689_T01.CDS

4. RXN-7719, EC 1.8.1.4
   NAD + BCAA-dehydrogenase-DH-lipoyl <=> BCAA-dehydrogenase-lipoyl + NADH + H+  (plastid_0)
   Genes: GRMZM2G335657_T01.CDS or GRMZM2G462140_T01.CDS

5. 2-keto-isovalerate dehydrogenase (lipoamide), EC 1.2.4.4
   BCAA-dehydrogenase-2MP-DH-lipoyl + CO2 => BCAA-dehydrogenase-lipoyl + 3-Methyl-2-oxobutanoate + H+  (mitochondria_0)
   Genes: GRMZM2G088689_T02.CDS or GRMZM2G088689_T08.CDS or GRMZM2G088689_T04.CDS or GRMZM2G088689_T03.CDS or GRMZM2G088689_T06.CDS or GRMZM2G088689_T05.CDS or GRMZM2G088689_T07.CDS or GRMZM2G088689_T01.CDS

6. RXN-7719, EC 1.8.1.4
   NAD + BCAA-dehydrogenase-DH-lipoyl <=> BCAA-dehydrogenase-lipoyl + NADH + H+  (mitochondria_0)
   Genes: GRMZM2G335657_T01.CDS or GRMZM2G462140_T01.CDS

7. dihydrolipoyl transacylase, EC 2.3.1.168
   BCAA-dehydrogenase-2MP-DH-lipoyl + CoA <=> BCAA-dehydrogenase-DH-lipoyl + Isobutyryl-CoA  (cytosol_0)
   Genes: GRMZM2G033644_T01.CDS or GRMZM2G033644_T02.CDS

8. dihydrolipoyl transacylase m0, EC 2.3.1.168
   BCAA-dehydrogenase-2MP-DH-lipoyl + CoA <=> BCAA-dehydrogenase-DH-lipoyl + Isobutyryl-CoA  (mitochondria_0)
   Genes: GRMZM2G033644_T01.CDS or GRMZM2G033644_T02.CDS

9. RXN-7719, EC 1.8.1.4
   NAD + BCAA-dehydrogenase-DH-lipoyl <=> BCAA-dehydrogenase-lipoyl + NADH + H+  (endoplasmic_Reticulum_0)
   Genes: GRMZM2G335657_T01.CDS or GRMZM2G462140_T01.CDS